One subsystem of 1193532.0 (lanl/friendlyNets), a genome-scale metabolic model of uncultured Butyricicoccus sp.: 52 reactions and 35 genes.
The model file names no subsystems; reactions are grouped by the subsystem or pathway that their identifiers have in BiGG, VMH, KEGG or MetaCyc, so a group may be only a fragment of its pathway.

1. inosine:phosphate alpha-D-ribosyltransferase, EC 2.4.2.1, 2.4.2.15
   Phosphate + Inosine ⇌ Ribose 1-phosphate + HYXN  (cytosol)
   Genes: SCI47135.1

2. IMP:diphosphate phospho-D-ribosyltransferase, EC 2.4.2.8
   PRPP + HYXN → PPi + H+ + IMP  (cytosol)
   Genes: SCI42569.1

3. IMP:L-aspartate ligase (GDP-forming), EC 6.3.4.4
   GTP + L-Aspartate + IMP → Phosphate + GDP + 2 H+ + Adenylosuccinate  (cytosol)
   Genes: SCI61647.1

4. N6-(1,2-dicarboxyethyl)AMP AMP-lyase (fumarate-forming), EC 4.3.2.2
   Adenylosuccinate ⇌ AMP + Fumarate  (cytosol)
   Genes: SCJ15840.1 or SCJ15840.1

5. 1-(5'-Phosphoribosyl)-5-amino-4-(N-succinocarboxamide)-imidazole AMP-lyase, EC 4.3.2.2
   SAICAR ⇌ H+ + Fumarate + AICAR  (cytosol)
   Genes: SCJ15840.1

6. 1-(5'-Phosphoribosyl)-5-amino-4-imidazolecarboxamide:pyrophosphate phosphoribosyltransferase, EC 2.4.2.7
   AICAR + PPi + H+ ⇌ 5-Amino-4-imidazolecarboxyamide + PRPP  (cytosol)
   Genes: SCI93383.1

7. AMP:diphosphate phospho-D-ribosyltransferase, EC 2.4.2.7, 2.4.2.8
   Adenine + PRPP → PPi + AMP + H+  (cytosol)
   Genes: SCI93383.1

8. 5-phosphoribosylamine:diphosphate phospho-alpha-D-ribosyltransferase (glutamate-amidating), EC 2.4.2.14
   H2O + L-Glutamine + PRPP → 5-Phosphoribosylamine + PPi + L-Glutamate + H+  (cytosol)
   Genes: SCI85783.1 or SCJ43534.1

9. 5-Phospho-D-ribosylamine:glycine ligase (ADP-forming), EC 6.3.4.13
   ATP + Glycine + 5-Phosphoribosylamine → ADP + Phosphate + H+ + GAR  (cytosol)
   Genes: SCJ43323.1

10. 10-Formyltetrahydrofolate:5'-phosphoribosylglycinamide formyltransferase, EC 2.1.2.2
   10-Formyltetrahydrofolate + GAR ⇌ H+ + Tetrahydrofolate + N-Formyl-GAR  (cytosol)
   Genes: SCJ43466.1

11. 10-Formyltetrahydrofolate:5'-phosphoribosyl-5-amino-4-imidazolecarboxamide formyltransferase, EC 2.1.2.3
   10-Formyltetrahydrofolate + AICAR ⇌ Tetrahydrofolate + FAICAR  (cytosol)
   Genes: SCJ43409.1

12. IMP 1,2-hydrolase (decyclizing), EC 2.1.2.3, 3.5.4.10
   H2O + IMP ⇌ FAICAR  (cytosol)
   Genes: SCJ43439.1

13. 5'-Phosphoribosylformylglycinamide:L-glutamine amido-ligase (ADP-forming), EC 6.3.5.3
   H2O + ATP + L-Glutamine + N-Formyl-GAR → ADP + Phosphate + L-Glutamate + H+ + 5'-Phosphoribosylformylglycinamidine  (cytosol)
   Genes: SCI68586.1 and SCI68586.1

14. 2-(Formamido)-N1-(5-phosphoribosyl)acetamidine cyclo-ligase (ADP-forming), EC 6.3.3.1
   5'-Phosphoribosylformylglycinamidine + ATP → AIR + ADP + Phosphate + H+  (cytosol)
   Genes: SCJ43497.1

15. GMP:diphosphate 5-phospho-alpha-D-ribosyltransferase, EC 2.4.2.22, 2.4.2.7, 2.4.2.8
   PRPP + Guanine → PPi + H+ + GMP  (cytosol)
   Genes: SCI42569.1

16. ATP:GMP phosphotransferase, EC 2.7.4.8
   ATP + H+ + GMP ⇌ ADP + GDP  (cytosol)
   Genes: SCJ15270.1

17. XMP:pyrophosphate phosphoribosyltransferase, EC 2.4.2.22, 2.4.2.8
   PRPP + XAN → PPi + H+ + XMP  (cytosol)
   Genes: SCJ39982.1

18. Xanthosine-5'-phosphate:L-glutamine amido-ligase (AMP-forming), EC 6.3.5.2
   H2O + ATP + L-Glutamine + XMP → GMP + PPi + AMP + L-Glutamate + 3 H+  (cytosol)
   Genes: SCI40764.1 or SCI40764.1

19. IMP:NAD+ oxidoreductase, EC 1.1.1.205
   H2O + NAD + IMP ⇌ NADH + H+ + XMP  (cytosol)
   Genes: SCJ31387.1

20. Deoxyinosine:orthophosphate ribosyltransferase, EC 2.4.2.1, 2.4.2.4
   Deoxyinosine + Phosphate ⇌ HYXN + deoxyribose-1-phosphate  (cytosol)
   Genes: SCI47135.1

21. Deoxyadenosine:orthophosphate ribosyltransferase, EC 2.4.2.1
   Deoxyadenosine + Phosphate ⇌ deoxyribose-1-phosphate + Adenine  (cytosol)
   Genes: SCI47135.1

22. Adenosine:phosphate alpha-D-ribosyltransferase, EC 2.4.2.1
   Adenosine + Phosphate ⇌ Adenine + Ribose 1-phosphate  (cytosol)
   Genes: SCI47135.1

23. guanosine:phosphate alpha-D-ribosyltransferase, EC 2.4.2.1, 2.4.2.15
   Guanosine + Phosphate ⇌ Guanine + Ribose 1-phosphate  (cytosol)
   Genes: SCI47135.1

24. Deoxyguanosine:orthophosphate ribosyltransferase, EC 2.4.2.1, 2.4.2.4
   Deoxyguanosine + Phosphate ⇌ Guanine + deoxyribose-1-phosphate  (cytosol)
   Genes: SCI47135.1

25. Xanthosine:orthophosphate ribosyltransferase, EC 2.4.2.-, 2.4.2.1
   Xanthosine + Phosphate ⇌ XAN + Ribose 1-phosphate  (cytosol)
   Genes: SCI47135.1

26. XTP pyrophosphohydrolase, EC 3.6.1.-, 3.6.1.19, 3.6.1.66
   XTP + H2O → XMP + PPi + 2 H+  (cytosol)
   Genes: SCI74219.1

27. ATP:adenylylsulfate 3'-phosphotransferase, EC 2.7.1.25
   APS + ATP → 3-phosphoadenylylsulfate + ADP + H+  (cytosol)
   Genes: SCJ62071.1

28. guanosine-3',5'-bis(diphosphate) 3'-diphosphohydrolase, EC 3.1.7.2
   Guanosine 3',5'-bis(diphosphate) + H2O → GDP + PPi  (cytosol)
   Genes: SCJ07594.1

29. ATP:AMP phosphotransferase, EC 2.7.4.3
   ATP + AMP + H+ ⇌ 2 ADP  (cytosol)
   Genes: SCJ46909.1

30. 2'-Deoxyguanosine 5'-triphosphate:oxydized-thioredoxin 2'-oxidoreductase, EC 1.17.4.2
   GTP + trdrd → H2O + dGTP + trdox  (cytosol)
   Genes: SCJ34359.1 or SCJ34386.1 or SCI44929.1

31. dGTP:pyruvate 2-O-phosphotransferase, EC 2.7.1.40
   dGTP + Pyruvate ⇌ dGDP + Phosphoenolpyruvate + H+  (cytosol)
   Genes: SCI50408.1

32. dATP:pyruvate 2-O-phosphotransferase, EC 2.7.1.40
   Pyruvate + dATP ⇌ Phosphoenolpyruvate + H+ + dADP  (cytosol)
   Genes: SCI50408.1

33. ATP:dAMP phosphotransferase, EC 2.7.4.11, 2.7.4.3
   dAMP + ATP + H+ ⇌ ADP + dADP  (cytosol)
   Genes: SCJ46909.1

34. ATP:dADP phosphotransferase, EC 2.7.4.6
   ATP + dADP ⇌ ADP + dATP  (cytosol)
   Genes: SCJ13844.1

35. ATP:(d)GMP phosphotransferase, EC 2.7.4.12, 2.7.4.8
   dGMP + ATP + H+ ⇌ ADP + dGDP  (cytosol)
   Genes: SCJ15270.1

36. ATP:dGDP phosphotransferase, EC 2.7.4.6
   ATP + dGDP ⇌ ADP + dGTP  (cytosol)
   Genes: SCJ13844.1

37. 2'-Deoxyguanosine 5'-triphosphate diphosphohydrolase, EC 3.6.1.-, 3.6.1.19
   H2O + dGTP → PPi + 2 H+ + dGMP  (cytosol)
   Genes: SCJ07883.1

38. ATP:GDP phosphotransferase, EC 2.7.4.6
   ATP + GDP ⇌ ADP + GTP  (cytosol)
   Genes: SCJ13844.1

39. 5-carboxyamino-1-(5-phospho-D-ribosyl)imidazole carboxymutase, EC 5.4.99.18
   5-phosphoribosyl-5-carboxyaminoimidazole ⇌ 5'-Phosphoribosyl-4-carboxy-5-aminoimidazole  (cytosol)
   Genes: SCJ43591.1

40. 1-(5-Phosphoribosyl)-5-amino-4-carboxyimidazole:L-aspartate ligase (ADP-forming), EC 6.3.2.6
   5'-Phosphoribosyl-4-carboxy-5-aminoimidazole + ATP + L-Aspartate → SAICAR + ADP + Phosphate + H+  (cytosol)
   Genes: SCJ43563.1

41. ATP:IDP phosphotransferase, EC 2.7.4.6
   IDP + ATP ⇌ ADP + ITP  (cytosol)
   Genes: SCJ13844.1

42. Inosine 5'-triphosphate pyrophosphohydrolase, EC 3.6.1.-, 3.6.1.19, 3.6.1.8
   ITP + H2O → PPi + 2 H+ + IMP  (cytosol)
   Genes: SCI74219.1

43. ADPribose ribophosphohydrolase, EC 3.6.1.-, 3.6.1.13, 3.6.1.21
   ADPribose + H2O → AMP + 2 H+ + ribose-5-phosphate  (cytosol)
   Genes: SCI62068.1

44. GTP:pyruvate 2-O-phosphotransferase, EC 2.7.1.40
   Pyruvate + GTP → GDP + Phosphoenolpyruvate + H+  (cytosol)
   Genes: SCI50408.1

45. ATP:GTP 3'-diphosphotransferase, EC 2.7.6.5
   ATP + GTP → Guanosine 5'-triphosphate,3'-diphosphate + AMP + 2 H+  (cytosol)
   Genes: SCJ44333.1 or SCJ07594.1

46. GTP phosphohydrolase (vesicle-releasing), EC 3.6.1.15, 3.6.1.5, 3.6.5.1
   H2O + GTP → Phosphate + GDP + H+  (cytosol)
   Genes: SCJ15704.1 or SCJ43107.1

47. GTP diphosphohydrolase (diphosphate-forming), EC 3.6.1.19, 3.6.1.8
   H2O + GTP → PPi + 2 H+ + GMP  (cytosol)
   Genes: SCJ07883.1

48. 2'-Deoxyguanosine 5'-diphosphate:oxidized-thioredoxin 2'-oxidoreductase, EC 1.17.4.1
   GDP + trdrd → H2O + dGDP + trdox  (cytosol)
   Genes: SCI57641.1 or SCJ43001.1

49. ATP diphosphohydrolase (diphosphate-forming), EC 3.6.1.8
   H2O + ATP → PPi + AMP + 2 H+  (cytosol)
   Genes: SCJ07883.1

50. 2'-Deoxyinosine-5'-triphosphate pyrophosphohydrolase, EC 3.6.1.-, 3.6.1.19
   dITP + H2O → dIMP + PPi + 2 H+  (cytosol)
   Genes: SCI74219.1

51. 2'-Deoxyadenosine 5'-triphosphate:oxydized-thioredoxin 2'-oxidoreductase, EC 1.17.4.2
   ATP + trdrd → H2O + dATP + trdox  (cytosol)
   Genes: SCJ34359.1 or SCJ34386.1 or SCI44929.1

52. rxn04457
   5-Hydroxy-2-oxo-4-ureido-2,5-dihydro-1H-imidazole-5-carboxylate → (R)-Allantoin + CO2  (cytosol)

Genes: SCI42569.1, SCI47135.1, SCJ15840.1, SCI93383.1, SCI74219.1, SCJ62071.1, SCJ07594.1, SCJ46909.1, SCI50408.1, SCI40764.1, SCJ34359.1, SCJ34386.1, SCI44929.1, SCI85783.1, SCJ43534.1, SCJ13844.1, SCI61647.1, SCJ15270.1, SCJ43563.1, SCJ39982.1, SCJ43439.1, SCJ43591.1, SCI62068.1, SCJ43323.1, SCJ44333.1, SCJ43497.1, SCJ43409.1, SCJ31387.1, SCJ15704.1, SCJ43107.1, SCJ07883.1, SCI68586.1, SCI57641.1, SCJ43001.1, SCJ43466.1

Subsystem: Purine metabolism